One subsystem of AGORA2 Staphylococcus caprae C87, a genome-scale metabolic model of Staphylococcus caprae C87, version 2.01: 9 reactions and 7 genes.

1. 5aizc decarboxylase, EC 4.1.1.21
   5-amino-1-(5-phospho-D-ribosyl)imidazole-4-carboxylate + proton => 5-amino-1-(5-phospho-D-ribosyl)imidazole + Carbon dioxide  (cytosol)
   Genes: (g.1456.peg.1394 and g.1456.peg.1045) or g.1456.peg.1394 or g.1456.peg.1045

2. adenosine hydrolase, EC 3.2.2.8
   Adenosine + Water => Adenine + D-ribose  (cytosol)
   Genes: g.1456.peg.1288 or g.1456.peg.966

3. Purine-Nucleoside Phosphorylase (Deoxyadenosine), EC 2.4.2.1
   2-deoxyadenosine + hydrogenphosphate <=> 2-Deoxy-D-ribose 1-phosphate + Adenine  (cytosol)
   Genes: g.1456.peg.269

4. Purine-Nucleoside Phosphorylase (Deoxyguanosine), EC 2.4.2.1, 2.4.2.4
   Deoxyguanosine + hydrogenphosphate <=> 2-Deoxy-D-ribose 1-phosphate + Guanine  (cytosol)
   Genes: g.1456.peg.269

5. Purine-Nucleoside Phosphorylase (Deoxyinosine), EC 2.4.2.1, 2.4.2.4
   Deoxyinosine + hydrogenphosphate <=> 2-Deoxy-D-ribose 1-phosphate + Hypoxanthine  (cytosol)
   Genes: g.1456.peg.269

6. Purine-Nucleoside Phosphorylase (Inosine), EC 2.4.2.1, 2.4.2.15
   Inosine + hydrogenphosphate <=> Hypoxanthine + alpha-D-Ribose 1-phosphate  (cytosol)
   Genes: g.1456.peg.269

7. Purine-Nucleoside Phosphorylase (Guanosine), EC 2.4.2.1, 2.4.2.15
   Guanosine + hydrogenphosphate <=> Guanine + alpha-D-Ribose 1-phosphate  (cytosol)
   Genes: g.1456.peg.269

8. 5-Nucleotidase (IMP), EC 3.1.3.5, 3.1.3.99
   Water + IMP => Inosine + hydrogenphosphate  (cytosol)
   Genes: g.1456.peg.2194

9. xanthine phosphoribosyltransferase, EC 2.4.2.22, 2.4.2.8
   5-Phospho-alpha-D-ribose 1-diphosphate + Xanthine => Diphosphate + Xanthosine 5-phosphate  (cytosol)
   Genes: 435838.3.1793.peg

Genes: g.1456.peg.1394, g.1456.peg.1045, g.1456.peg.1288, g.1456.peg.966, g.1456.peg.2194, g.1456.peg.269, 435838.3.1793.peg

Subsystem: Purine catabolism